Biosynthesis of nucleotide sugars - Dickeya fangzhongdai DSM 101947
KEGG pathway dfn01250
Organism: Dickeya fangzhongdai DSM 101947 (Prokaryotes > Bacteria > Enterobacteria > Dickeya)
Projected from a reference pathway through KEGG orthologs, so not all of it need apply to this organism.
Class: Pathway map

[UDP-MurNAc biosynthesis, Fru-6P => UDP-MurNAc (module M00995, complete in this genome)]
(1) D-Fructose 6-phosphate => D-Glucosamine 6-phosphate. L-Glutamine + D-Fructose 6-phosphate <=> L-Glutamate + D-Glucosamine 6-phosphate (R00768, EC 2.6.1.16). Catalysed by glutamine---fructose-6-phosphate transaminase (isomerizing): glmS (CVE23_22325).
(2) D-Glucosamine 6-phosphate => alpha-D-Glucosamine 1-phosphate. alpha-D-Glucosamine 1-phosphate <=> D-Glucosamine 6-phosphate (R02060, EC 5.4.2.10). Catalysed by phosphoglucosamine mutase: CVE23_03575.
(3) alpha-D-Glucosamine 1-phosphate => N-Acetyl-alpha-D-glucosamine 1-phosphate. Acetyl-CoA + alpha-D-Glucosamine 1-phosphate <=> CoA + N-Acetyl-alpha-D-glucosamine 1-phosphate (R05332, EC 2.3.1.157). Catalysed by bifunctional UDP-N-acetylglucosamine pyrophosphorylase / glucosamine-1-phosphate N-acetyltransferase: glmU (CVE23_22320).
(4) N-Acetyl-alpha-D-glucosamine 1-phosphate => UDP-N-acetyl-alpha-D-glucosamine. UTP + N-Acetyl-alpha-D-glucosamine 1-phosphate <=> Diphosphate + UDP-N-acetyl-alpha-D-glucosamine (R00416, EC 2.7.7.23). Catalysed by bifunctional UDP-N-acetylglucosamine pyrophosphorylase / glucosamine-1-phosphate N-acetyltransferase: glmU.
(5) UDP-N-acetyl-alpha-D-glucosamine => UDP-N-acetyl-3-(1-carboxyvinyl)-D-glucosamine. Phosphoenolpyruvate + UDP-N-acetyl-alpha-D-glucosamine <=> UDP-N-acetyl-3-(1-carboxyvinyl)-D-glucosamine + Orthophosphate (R00660, EC 2.5.1.7). Catalysed by UDP-N-acetylglucosamine 1-carboxyvinyltransferase: murA (CVE23_01640).
(6) UDP-N-acetyl-3-(1-carboxyvinyl)-D-glucosamine => UDP-N-acetylmuramate. UDP-N-acetylmuramate + NAD+ <=> UDP-N-acetyl-3-(1-carboxyvinyl)-D-glucosamine + NADH + H+ (R03191, EC 1.3.1.98). Catalysed by UDP-N-acetylmuramate dehydrogenase: murB (CVE23_01105). Alternatively: UDP-N-acetylmuramate + NADP+ <=> UDP-N-acetyl-3-(1-carboxyvinyl)-D-glucosamine + NADPH + H+ (R03192, EC 1.3.1.98). Catalysed by UDP-N-acetylmuramate dehydrogenase: murB.

[ADP-LDmanHep biosynthesis, sedoheptulose-7P => ADP-LDmanHep (module M00064, complete in this genome)]
(1) Sedoheptulose 7-phosphate <=> D-glycero-beta-D-manno-Heptose 7-phosphate (R05645, EC 5.3.1.28). Catalysed by D-sedoheptulose 7-phosphate isomerase: gmhA (CVE23_17340).
(2) D-glycero-beta-D-manno-Heptose 7-phosphate => D-glycero-beta-D-manno-Heptose 1,7-bisphosphate. ATP + D-glycero-beta-D-manno-Heptose 7-phosphate <=> ADP + D-glycero-beta-D-manno-Heptose 1,7-bisphosphate (R05646, EC 2.7.1.167). Catalysed by D-beta-D-heptose 7-phosphate kinase / D-beta-D-heptose 1-phosphate adenosyltransferase: CVE23_17840.
(3) D-glycero-beta-D-manno-Heptose 1,7-bisphosphate => D-glycero-beta-D-manno-Heptose 1-phosphate. D-glycero-beta-D-manno-Heptose 1,7-bisphosphate + H2O <=> D-glycero-beta-D-manno-Heptose 1-phosphate + Orthophosphate (R05647, EC 3.1.3.82). Catalysed by D-glycero-D-manno-heptose 1,7-bisphosphate phosphatase: CVE23_17590.
(4) D-glycero-beta-D-manno-Heptose 1-phosphate => ADP-D-glycero-beta-D-manno-heptose. ATP + D-glycero-beta-D-manno-Heptose 1-phosphate <=> Diphosphate + ADP-D-glycero-beta-D-manno-heptose (R05644, EC 2.7.7.70). Catalysed by D-beta-D-heptose 7-phosphate kinase / D-beta-D-heptose 1-phosphate adenosyltransferase: CVE23_17840.
(5) ADP-D-glycero-beta-D-manno-heptose <=> ADP-L-glycero-beta-D-manno-heptose (R05176, EC 5.1.3.20). Catalysed by ADP-L-glycero-D-manno-heptose 6-epimerase: CVE23_00875.

[CMP-KDO biosynthesis, ribulose-5P => CMP-KDO (module M00063, complete in this genome)]
(1) D-Ribulose 5-phosphate => D-Arabinose 5-phosphate. D-Arabinose 5-phosphate <=> D-Ribulose 5-phosphate (R01530, EC 5.3.1.13). Catalysed by arabinose-5-phosphate isomerase: CVE23_01600.
(2) D-Arabinose 5-phosphate => 3-Deoxy-D-manno-octulosonate 8-phosphate. 3-Deoxy-D-manno-octulosonate 8-phosphate + Orthophosphate <=> Phosphoenolpyruvate + D-Arabinose 5-phosphate + H2O (R03254, EC 2.5.1.55). Catalysed by 2-dehydro-3-deoxyphosphooctonate aldolase (KDO 8-P synthase): CVE23_11500.
(3) 3-Deoxy-D-manno-octulosonate 8-phosphate => 3-Deoxy-D-manno-octulosonate. 3-Deoxy-D-manno-octulosonate 8-phosphate + H2O <=> 3-Deoxy-D-manno-octulosonate + Orthophosphate (R03350, EC 3.1.3.45). Catalysed by 3-deoxy-D-manno-octulosonate 8-phosphate phosphatase (KDO 8-P phosphatase): CVE23_01595.
(4) 3-Deoxy-D-manno-octulosonate => CMP-3-deoxy-D-manno-octulosonate. CTP + 3-Deoxy-D-manno-octulosonate <=> Diphosphate + CMP-3-deoxy-D-manno-octulosonate (R03351, EC 2.7.7.38). Catalysed by 3-deoxy-manno-octulosonate cytidylyltransferase (CMP-KDO synthetase): CVE23_10255.

[Und-P-alpha-L-Ara4N biosynthesis, UDP-Glc => UDP-L-Ara4FN => Und-P-alpha-L-Ara4N (module M00761, complete in this genome)]
(1) UDP-glucose => UDP-glucuronate. UDP-glucose + H2O + 2 NAD+ <=> UDP-glucuronate + 2 NADH + 2 H+ (R00286, EC 1.1.1.22). Catalysed by UDPglucose 6-dehydrogenase: CVE23_07220.
(2) UDP-glucuronate => UDP-L-Ara4O. UDP-glucuronate + NAD+ <=> UDP-L-Ara4O + CO2 + NADH + H+ (R07658, EC 1.1.1.305). Catalysed by UDP-4-amino-4-deoxy-L-arabinose formyltransferase / UDP-glucuronic acid dehydrogenase (UDP-4-keto-hexauronic acid decarboxylating): CVE23_22445.
(3) UDP-L-Ara4O => UDP-L-Ara4N. UDP-L-Ara4O + L-Glutamate <=> UDP-L-Ara4N + 2-Oxoglutarate (R07659, EC 2.6.1.87). Catalysed by UDP-4-amino-4-deoxy-L-arabinose-oxoglutarate aminotransferase: CVE23_22435.
(4) UDP-L-Ara4N => UDP-L-Ara4FN. 10-Formyltetrahydrofolate + UDP-L-Ara4N <=> Tetrahydrofolate + UDP-L-Ara4FN (R07660, EC 2.1.2.13). Catalysed by UDP-4-amino-4-deoxy-L-arabinose formyltransferase / UDP-glucuronic acid dehydrogenase (UDP-4-keto-hexauronic acid decarboxylating): CVE23_22445.
(5) UDP-L-Ara4FN => Undecaprenyl phosphate alpha-L-Ara4FN. UDP-L-Ara4FN + di-trans,poly-cis-Undecaprenyl phosphate <=> Undecaprenyl phosphate alpha-L-Ara4FN + UDP (R07661, EC 2.4.2.53). Catalysed by undecaprenyl-phosphate 4-deoxy-4-formamido-L-arabinose transferase: CVE23_22440.
(6) Undecaprenyl phosphate alpha-L-Ara4FN => Undecaprenyl phosphate alpha-L-Ara4N. Undecaprenyl phosphate alpha-L-Ara4FN + H2O <=> Undecaprenyl phosphate alpha-L-Ara4N + Formate (R07662, EC 3.5.1.-). Catalysed by undecaprenyl phosphate-alpha-L-ara4FN deformylase: CVE23_22450.

[dTDP-L-Rha biosynthesis, Glc-1P => dTDP-L-Rha (module M00793, complete in this genome)]
(1) D-Glucose 1-phosphate => dTDP-glucose. dTTP + D-Glucose 1-phosphate <=> Diphosphate + dTDP-glucose (R02328, EC 2.7.7.24). Catalysed by glucose-1-phosphate thymidylyltransferase: rfbA (CVE23_07175).
(2) dTDP-glucose => dTDP-4-oxo-6-deoxy-D-glucose. dTDP-glucose <=> dTDP-4-oxo-6-deoxy-D-glucose + H2O (R06513, EC 4.2.1.46). Catalysed by dTDP-glucose 4,6-dehydratase: CVE23_07170.
(3) dTDP-4-oxo-6-deoxy-D-glucose <=> dTDP-4-dehydro-beta-L-rhamnose (R06514, EC 5.1.3.13). Catalysed by dTDP-4-dehydrorhamnose 3,5-epimerase: rfbC (CVE23_07180).
(4) dTDP-4-dehydro-beta-L-rhamnose => dTDP-L-rhamnose. dTDP-L-rhamnose + NADP+ <=> dTDP-4-dehydro-beta-L-rhamnose + NADPH + H+ (R02777, EC 1.1.1.133). Catalysed by dTDP-4-dehydrorhamnose reductase: rfbD (CVE23_07185).

[dTDP-D-Fuc4NAc biosynthesis, Glc-1P => dTDP-D-Fuc4NAc (module M01025, complete in this genome)]
(1) D-Glucose 1-phosphate => dTDP-glucose. Reaction R02328 (rfbA), as in step 1 of module M00793.
(2) dTDP-glucose => dTDP-4-oxo-6-deoxy-D-glucose. Reaction R06513 (CVE23_07170), as in step 2 of module M00793.
(3) dTDP-4-oxo-6-deoxy-D-glucose => dTDP-4-amino-4,6-dideoxy-D-galactose. dTDP-4-amino-4,6-dideoxy-D-galactose + 2-Oxoglutarate <=> dTDP-4-oxo-6-deoxy-D-glucose + L-Glutamate (R04438, EC 2.6.1.59). Catalysed by dTDP-4-amino-4,6-dideoxygalactose transaminase: CVE23_20995.
(4) dTDP-4-amino-4,6-dideoxy-D-galactose => dTDP-4-acetamido-4,6-dideoxy-alpha-D-galactose. Acetyl-CoA + dTDP-4-amino-4,6-dideoxy-D-galactose <=> CoA + dTDP-4-acetamido-4,6-dideoxy-alpha-D-galactose (R10142, EC 2.3.1.210). Catalysed by dTDP-4-amino-4,6-dideoxy-D-galactose acyltransferase: CVE23_21000.

[UDP-Glc biosynthesis, Glc => UDP-Glc (module M00549, complete in this genome)]
(1) alpha-D-Glucose => alpha-D-Glucose 6-phosphate. ATP + alpha-D-Glucose <=> ADP + alpha-D-Glucose 6-phosphate (R01786, EC 2.7.1.2). Catalysed by glucokinase: CVE23_00185.
(2) alpha-D-Glucose 6-phosphate => D-Glucose 1-phosphate. D-Glucose 1-phosphate <=> alpha-D-Glucose 6-phosphate (R00959, EC 5.4.2.2). Catalysed by phosphoglucomutase: CVE23_06765.
(3) D-Glucose 1-phosphate => UDP-glucose. UTP + D-Glucose 1-phosphate <=> Diphosphate + UDP-glucose (R00289, EC 2.7.7.9). Catalysed by UTP--glucose-1-phosphate uridylyltransferase: CVE23_07225, galU (CVE23_10890).

[UDP-QuiNAc biosynthesis, UDP-GlcNAc => UDP-QuiNAc (module M01009, complete in this genome)]
(1) UDP-N-acetyl-alpha-D-glucosamine => UDP-2-acetamido-4-dehydro-2,6-dideoxyglucose. UDP-N-acetyl-alpha-D-glucosamine <=> UDP-2-acetamido-4-dehydro-2,6-dideoxyglucose + H2O (R10266, EC 4.2.1.135). Catalysed by UDP-N-acetylglucosamine 4,6-dehydratase: CVE23_03935.
(2) UDP-2-acetamido-4-dehydro-2,6-dideoxyglucose => UDP-2-acetamido-2,6-dideoxy-alpha-D-glucose. UDP-2-acetamido-4-dehydro-2,6-dideoxyglucose + NADPH + H+ <=> UDP-2-acetamido-2,6-dideoxy-alpha-D-glucose + NADP+ (R12556, EC 1.1.1.426). Catalysed by UDP-N-acetyl-alpha-D-quinovosamine dehydrogenase: CVE23_03940. Alternatively: UDP-2-acetamido-4-dehydro-2,6-dideoxyglucose + NADH + H+ <=> UDP-2-acetamido-2,6-dideoxy-alpha-D-glucose + NAD+ (R12760, EC 1.1.1.426). Catalysed by UDP-N-acetyl-alpha-D-quinovosamine dehydrogenase: CVE23_03940.

[GDP-Man biosynthesis, Fru-6P => GDP-Man (module M01000, complete in this genome)]
(1) D-Fructose 6-phosphate <=> D-Mannose 6-phosphate. D-Mannose 6-phosphate <=> D-Fructose 6-phosphate (R00772, EC 5.3.1.8). Catalysed by mannose-6-phosphate isomerase: CVE23_11185.
(2) D-Mannose 6-phosphate <=> D-Mannose 1-phosphate (R01818, EC 5.4.2.8). Catalysed by phosphomannomutase: CVE23_07210, CVE23_19515.
(3) D-Mannose 1-phosphate => GDP-mannose. GTP + D-Mannose 1-phosphate <=> Diphosphate + GDP-mannose (R00885, EC 2.7.7.13). Catalysed by mannose-1-phosphate guanylyltransferase: CVE23_07205, CVE23_19510.

[UDP-Gal biosynthesis, Gal => UDP-Gal (module M00554, complete in this genome)]
(1) alpha-D-Galactose => alpha-D-Galactose 1-phosphate. ATP + alpha-D-Galactose <=> ADP + alpha-D-Galactose 1-phosphate (R01092, EC 2.7.1.6). Catalysed by galactokinase: CVE23_07025.
(2) alpha-D-Galactose 1-phosphate => UDP-alpha-D-galactose. UDP-glucose + alpha-D-Galactose 1-phosphate <=> D-Glucose 1-phosphate + UDP-alpha-D-galactose (R00955, EC 2.7.7.12). Catalysed by UDPglucose--hexose-1-phosphate uridylyltransferase: CVE23_07030.

[GDP-L-Fuc biosynthesis, GDP-Man => GDP-L-Fuc (module M01016, complete in this genome)]
(1) GDP-mannose => GDP-4-dehydro-6-deoxy-D-mannose. GDP-mannose <=> GDP-4-dehydro-6-deoxy-D-mannose + H2O (R00888, EC 4.2.1.47). Catalysed by GDPmannose 4,6-dehydratase: gmd (CVE23_19520).
(2) GDP-4-dehydro-6-deoxy-D-mannose => GDP-L-fucose. GDP-L-fucose + NADP+ <=> GDP-4-dehydro-6-deoxy-D-mannose + NADPH + H+ (R05692, EC 1.1.1.271). Catalysed by GDP-L-fucose synthase: CVE23_19535.

[UDP-ManNAcA biosynthesis, UDP-GlcNAc => UDP-ManNAcA (module M01014, complete in this genome)]
(1) UDP-N-acetyl-alpha-D-glucosamine <=> UDP-N-acetyl-D-mannosamine (R00420, EC 5.1.3.14). Catalysed by UDP-N-acetylglucosamine 2-epimerase (non-hydrolysing): CVE23_21010.
(2) UDP-N-acetyl-D-mannosamine => UDP-N-acetyl-D-mannosaminouronate. UDP-N-acetyl-D-mannosamine + 2 NAD+ + H2O <=> UDP-N-acetyl-D-mannosaminouronate + 2 NADH + 2 H+ (R03317, EC 1.1.1.336). Catalysed by UDP-N-acetyl-D-mannosaminuronic acid dehydrogenase: CVE23_21005.

[GDP-DDmanHep biosynthesis, sedoheptulose-7P => GDP-DDmanHep (module M01028, partly present)]
(1) Sedoheptulose 7-phosphate <=> D-glycero-alpha-D-manno-Heptose 7-phosphate (R09769, EC 5.3.1.28). Catalysed by D-sedoheptulose 7-phosphate isomerase: gmhA.
(2) D-glycero-alpha-D-manno-Heptose 7-phosphate => D-glycero-alpha-D-manno-Heptose 1,7-bisphosphate. Reaction R09770. No gene is listed for this step.
(3) D-glycero-alpha-D-manno-Heptose 1,7-bisphosphate => D-glycero-alpha-D-manno-Heptose 1-phosphate. D-glycero-alpha-D-manno-Heptose 1,7-bisphosphate + H2O <=> D-glycero-alpha-D-manno-Heptose 1-phosphate + Orthophosphate (R09771, EC 3.1.3.83). Catalysed by D-glycero-D-manno-heptose 1,7-bisphosphate phosphatase: CVE23_17590.
(4) D-glycero-alpha-D-manno-Heptose 1-phosphate => GDP-D-glycero-alpha-D-manno-heptose. Reaction R09772. No gene is listed for this step.

[Further reactions]
1,6-Anhydro-N-acetyl-beta-muramate => N-Acetylmuramic acid 6-phosphate. ATP + 1,6-Anhydro-N-acetyl-beta-muramate + H2O <=> ADP + N-Acetylmuramic acid 6-phosphate (R12755, EC 2.7.1.170). Catalysed by anhydro-N-acetylmuramic acid kinase: CVE23_13245.
UDP-glucuronate <=> UDP-D-galacturonate (R01385, EC 5.1.3.6). Catalysed by UDP-glucuronate 4-epimerase: CVE23_07215.
UDP-glucose <=> UDP-alpha-D-galactose (R00291, EC 5.1.3.2). Catalysed by UDP-glucose 4-epimerase: galE (CVE23_07035).
D-Glucose 1-phosphate => ADP-glucose. ATP + D-Glucose 1-phosphate <=> Diphosphate + ADP-glucose (R00948, EC 2.7.7.27). Catalysed by glucose-1-phosphate adenylyltransferase: glgC (CVE23_20705).
alpha-D-Glucose 6-phosphate <=> D-Fructose 6-phosphate (R13199, EC 5.3.1.9). Catalysed by glucose-6-phosphate isomerase: CVE23_19970.
D-Fructose => D-Fructose 6-phosphate. ATP + D-Fructose <=> ADP + D-Fructose 6-phosphate (R00760, EC 2.7.1.4). Catalysed by fructokinase: CVE23_01910, CVE23_05770.

[Modules complete in this genome]
CMP-KDO biosynthesis, ribulose-5P => CMP-KDO (M00063)
ADP-LDmanHep biosynthesis, sedoheptulose-7P => ADP-LDmanHep (M00064)
UDP-Glc biosynthesis, Glc => UDP-Glc (M00549)
Und-P-alpha-L-Ara4N biosynthesis, UDP-Glc => UDP-L-Ara4FN => Und-P-alpha-L-Ara4N (M00761)
UDP-Gal biosynthesis, Gal => UDP-Gal (M00554)
dTDP-L-Rha biosynthesis, Glc-1P => dTDP-L-Rha (M00793)
UDP-GlcNAc biosynthesis, prokaryotes, Fru-6P => UDP-GlcNAc (M00909)
UDP-MurNAc biosynthesis, Fru-6P => UDP-MurNAc (M00995)
GDP-L-Fuc biosynthesis, GDP-Man => GDP-L-Fuc (M01016)
UDP-GlcA/GalA biosynthesis, UDP-Glc => UDP-GlcA => UDP-GalA (M00999)
UDP-QuiNAc biosynthesis, UDP-GlcNAc => UDP-QuiNAc (M01009)
UDP-ManNAcA biosynthesis, UDP-GlcNAc => UDP-ManNAcA (M01014)
dTDP-D-Fuc4NAc biosynthesis, Glc-1P => dTDP-D-Fuc4NAc (M01025)
GDP-Man biosynthesis, Fru-6P => GDP-Man (M01000)
